Pathway: Metabolic pathways - Streptomyces pluripotens (part 9 of 9)
KEGG pathway splu01100
Organism: Streptomyces pluripotens (Prokaryotes > Bacteria > Actinomycetota > Streptomyces)
The steps and any description are KEGG's general ones. This genome's genes are matched to them by orthology.

[Further reactions]
Dolichyl phosphate D-mannose <=> GDP-mannose + Dolichyl phosphate. GDP-mannose + Dolichyl phosphate <=> GDP + Dolichyl phosphate D-mannose (R01009, EC 2.4.1.83). Catalysed by dolichol-phosphate mannosyltransferase: LK06_003860.
D-Ribose <=> D-Ribose 5-phosphate. ATP + D-Ribose <=> ADP + D-Ribose 5-phosphate (R01051, EC 2.7.1.15). Catalysed by ribokinase: LK06_007035, LK06_031855.
Butanal <=> Butanoyl-CoA. Butanal + CoA + NAD+ <=> Butanoyl-CoA + NADH + H+ (R01172, EC 1.2.1.10). Catalysed by acetaldehyde dehydrogenase / alcohol dehydrogenase: LK06_029180; acetaldehyde dehydrogenase: LK06_002780.
5-Methylcytosine <=> Thymine. 5-Methylcytosine + H2O <=> Thymine + Ammonia (R01411, EC 3.5.4.1). Catalysed by cytosine/creatinine deaminase: LK06_012500; cytosine/creatinine deaminase: LK06_013050.
D-Xylose <=> D-Xylulose (R01432, EC 5.3.1.5). Catalysed by xylose isomerase: LK06_029480.
Cob(I)alamin <=> Cobamide coenzyme. ATP + Cob(I)alamin <=> Triphosphate + Cobamide coenzyme (R01492, EC 2.5.1.17). Catalysed by cob(I)alamin adenosyltransferase: LK06_023265; cob(I)alamin adenosyltransferase: LK06_006235.
Deoxycytidine <=> dCMP. dCMP + H2O <=> Deoxycytidine + Orthophosphate (R01664, EC 3.1.3.5). Catalysed by 5'-nucleotidase: LK06_004915; 5'-nucleotidase: LK06_010980.
Pyridoxal <=> Pyridoxine. Pyridoxine + NADP+ <=> Pyridoxal + NADPH + H+ (R01708, EC 1.1.1.65). Catalysed by pyridoxine 4-dehydrogenase: LK06_000620.
Pyridoxal <=> Pyridoxamine. Pyridoxamine + H2O + Oxygen <=> Pyridoxal + Ammonia + Hydrogen peroxide (R01710, EC 1.4.3.5). Catalysed by pyridoxamine 5'-phosphate oxidase: LK06_018625, LK06_018810.
Pyridoxal <=> Pyridoxine. Pyridoxine + Oxygen <=> Pyridoxal + Hydrogen peroxide (R01711, EC 1.4.3.5). Catalysed by pyridoxamine 5'-phosphate oxidase: LK06_018625, LK06_018810.
(R)-S-Lactoylglutathione <=> (R)-Lactate. (R)-S-Lactoylglutathione + H2O <=> Glutathione + (R)-Lactate (R01736, EC 3.1.2.6). Catalysed by hydroxyacylglutathione hydrolase: LK06_004240, LK06_014360, LK06_025725.
O-Acetyl-L-homoserine <=> L-Homoserine. Acetyl-CoA + L-Homoserine <=> CoA + O-Acetyl-L-homoserine (R01776, EC 2.3.1.31). Catalysed by homoserine O-acetyltransferase/O-succinyltransferase: LK06_002670.
O-Acetyl-L-homoserine <=> L-Homocysteine. O-Acetyl-L-homoserine + Thiosulfate + Thioredoxin + H+ <=> L-Homocysteine + Sulfite + Thioredoxin disulfide + Acetate (R02026). Catalysed by cystathionine gamma-synthase: LK06_020885.
Imidazole-4-acetaldehyde <=> Imidazole-4-acetate. Imidazole-4-acetaldehyde + NAD+ + H2O <=> Imidazole-4-acetate + NADH + H+ (R04065, EC 1.2.1.3). Catalysed by aldehyde dehydrogenase (NAD+): LK06_005360, LK06_008545, LK06_013825, LK06_020725.
Mannitol <=> D-Mannitol 1-phosphate. D-Mannitol 1-phosphate + H2O <=> Mannitol + Orthophosphate (R02167, EC 3.1.3.22). Catalysed by mannitol-1-/sugar-/sorbitol-6-phosphatase: LK06_008635.
Nicotinamide-beta-riboside <=> Nicotinamide. Nicotinamide-beta-riboside + Orthophosphate <=> Nicotinamide + alpha-D-Ribose 1-phosphate (R02294, EC 2.4.2.1). Catalysed by purine-nucleoside phosphorylase: LK06_020745.
Nicotinamide-beta-riboside <=> Nicotinamide D-ribonucleotide. Nicotinamide D-ribonucleotide + H2O <=> Nicotinamide-beta-riboside + Orthophosphate (R02323, EC 3.1.3.5). Catalysed by 5'-nucleotidase: LK06_004915; 5'-nucleotidase: LK06_010980.
Nicotinamide D-ribonucleotide <=> NAD+. NAD+ + H2O <=> AMP + Nicotinamide D-ribonucleotide (R00103, EC 3.6.1.22). Catalysed by NAD+ diphosphatase: LK06_022140.
Nicotinamide D-ribonucleotide <=> NAD+. ATP + Nicotinamide D-ribonucleotide <=> Diphosphate + NAD+ (R00137, EC 2.7.7.18). Catalysed by nicotinate-nucleotide adenylyltransferase: LK06_009600.
Nicotinamide D-ribonucleotide <=> Nicotinate D-ribonucleotide. Nicotinamide D-ribonucleotide + H2O <=> Nicotinate D-ribonucleotide + Ammonia (R02322, EC 3.5.1.42). Catalysed by nicotinamide-nucleotide amidase: LK06_024915.
Deoxycytidine <=> Deoxyuridine. Deoxycytidine + H2O <=> Deoxyuridine + Ammonia (R02485, EC 3.5.4.5). Catalysed by cytidine deaminase: LK06_020630.
Deoxyuridine <=> dUMP. ATP + Deoxyuridine <=> ADP + dUMP (R02099, EC 2.7.1.21). Catalysed by thymidine kinase: LK06_025340.
Deoxyuridine <=> dUMP. dUMP + H2O <=> Deoxyuridine + Orthophosphate (R02102, EC 3.1.3.5). Catalysed by 5'-nucleotidase: LK06_004915; 5'-nucleotidase: LK06_010980.
Deoxyuridine <=> Uracil. Deoxyuridine + Orthophosphate <=> Uracil + 2-Deoxy-D-ribose 1-phosphate (R02484, EC 2.4.2.4, 2.4.2.1). Catalysed by thymidine phosphorylase: LK06_020635; purine-nucleoside phosphorylase: LK06_020745.
beta-D-Fructose 6-phosphate <=> alpha-D-Glucose 6-phosphate. alpha-D-Glucose 6-phosphate <=> beta-D-Fructose 6-phosphate (R02740, EC 5.3.1.9). Catalysed by glucose-6-phosphate isomerase: LK06_006585, LK06_028255.
2-Deoxy-D-ribose 5-phosphate <=> D-Glyceraldehyde 3-phosphate. 2-Deoxy-D-ribose 5-phosphate <=> D-Glyceraldehyde 3-phosphate + Acetaldehyde (R01066, EC 4.1.2.4). Catalysed by deoxyribose-phosphate aldolase: LK06_020730.
2-Deoxy-D-ribose 5-phosphate <=> Deoxyribose. 2-Deoxy-D-ribose 5-phosphate + ADP <=> Deoxyribose + ATP (R02750, EC 2.7.1.15). Catalysed by ribokinase: LK06_007035, LK06_031855.
3-Oxoacyl-[acyl-carrier protein] <=> (3R)-3-Hydroxyacyl-[acyl-carrier protein]. (3R)-3-Hydroxyacyl-[acyl-carrier protein] + NADP+ <=> 3-Oxoacyl-[acyl-carrier protein] + NADPH + H+ (R02767, EC 1.1.1.100). Catalysed by 3-oxoacyl-[acyl-carrier protein] reductase: LK06_003150, LK06_005970, LK06_006125, LK06_007000, LK06_012790, LK06_014830, LK06_024935, LK06_027570.
(3R)-3-Hydroxyacyl-[acyl-carrier protein] <=> trans-2,3-Dehydroacyl-[acyl-carrier protein]. (3R)-3-Hydroxyacyl-[acyl-carrier protein] <=> trans-2,3-Dehydroacyl-[acyl-carrier protein] + H2O (R10208, EC 4.2.1.59). Catalysed by 3-hydroxyacyl-[acyl-carrier-protein] dehydratase: LK06_012800.
UDP-N-acetylmuramoyl-L-alanine <=> UDP-N-acetylmuramoyl-L-alanyl-D-glutamate. ATP + UDP-N-acetylmuramoyl-L-alanine + D-Glutamate <=> ADP + Orthophosphate + UDP-N-acetylmuramoyl-L-alanyl-D-glutamate (R02783, EC 6.3.2.9). Catalysed by UDP-N-acetylmuramoylalanine--D-glutamate ligase: LK06_007295.
UDP-N-acetylmuramoyl-L-alanyl-gamma-D-glutamyl-L-lysine <=> UDPMurNAc(oyl-L-Ala-D-gamma-Glu-L-Lys-D-Ala-D-Ala). ATP + UDP-N-acetylmuramoyl-L-alanyl-gamma-D-glutamyl-L-lysine + D-Alanyl-D-alanine <=> ADP + Orthophosphate + UDPMurNAc(oyl-L-Ala-D-gamma-Glu-L-Lys-D-Ala-D-Ala) (R04573, EC 6.3.2.10). Catalysed by UDP-N-acetylmuramoyl-tripeptide--D-alanyl-D-alanine ligase: LK06_007305.
UDPMurNAc(oyl-L-Ala-D-gamma-Glu-L-Lys-D-Ala-D-Ala) <=> MurAc(oyl-L-Ala-D-gamma-Glu-L-Lys-D-Ala-D-Ala)-diphospho-undecaprenol. UDPMurNAc(oyl-L-Ala-D-gamma-Glu-L-Lys-D-Ala-D-Ala) + di-trans,poly-cis-Undecaprenyl phosphate <=> UMP + MurAc(oyl-L-Ala-D-gamma-Glu-L-Lys-D-Ala-D-Ala)-diphospho-undecaprenol (R05629, EC 2.7.8.13). Catalysed by phospho-N-acetylmuramoyl-pentapeptide-transferase: LK06_007300.
MurAc(oyl-L-Ala-D-gamma-Glu-L-Lys-D-Ala-D-Ala)-diphospho-undecaprenol <=> Undecaprenyl-diphospho-N-acetylmuramoyl-(N-acetylglucosamine)-L-alanyl-gamma-D-glutamyl-L-lysyl-D-alanyl-D-alanine. MurAc(oyl-L-Ala-D-gamma-Glu-L-Lys-D-Ala-D-Ala)-diphospho-undecaprenol + UDP-N-acetyl-alpha-D-glucosamine <=> Undecaprenyl-diphospho-N-acetylmuramoyl-(N-acetylglucosamine)-L-alanyl-gamma-D-glutamyl-L-lysyl-D-alanyl-D-alanine + UDP (R05662, EC 2.4.1.227). Catalysed by UDP-N-acetylglucosamine--N-acetylmuramyl-(pentapeptide) pyrophosphoryl-undecaprenol N-acetylglucosamine transferase: LK06_007285.
Undecaprenyl-diphospho-N-acetylmuramoyl-(N-acetylglucosamine)-L-alanyl-gamma-D-glutamyl-L-lysyl-D-alanyl-D-alanine <=> Undecaprenyl-diphospho-N-acetylmuramoyl-(N-acetylglucosamine)-L-alanyl-D-isoglutaminyl-L-lysyl-D-alanyl-D-alanine. ATP + Undecaprenyl-diphospho-N-acetylmuramoyl-(N-acetylglucosamine)-L-alanyl-gamma-D-glutamyl-L-lysyl-D-alanyl-D-alanine + Ammonia <=> ADP + Orthophosphate + Undecaprenyl-diphospho-N-acetylmuramoyl-(N-acetylglucosamine)-L-alanyl-D-isoglutaminyl-L-lysyl-D-alanyl-D-alanine (R05030, EC 6.3.5.13). Catalysed by lipid II isoglutaminyl synthase (glutamine-hydrolysing): LK06_002255; lipid II isoglutaminyl synthase (glutamine-hydrolysing): LK06_002250.
XTP <=> Xanthosine 5'-phosphate. XTP + H2O <=> Xanthosine 5'-phosphate + Diphosphate (R02720, EC 3.6.1.66). Catalysed by XTP/dITP diphosphohydrolase: LK06_011080.
Pantetheine <=> Pantetheine 4'-phosphate. ATP + Pantetheine <=> ADP + Pantetheine 4'-phosphate (R02971, EC 2.7.1.33). Catalysed by type I pantothenate kinase: LK06_012110; type III pantothenate kinase: LK06_013650.
UDP-N-acetylmuramoyl-L-alanine <=> UDP-N-acetylmuramate. ATP + UDP-N-acetylmuramate + L-Alanine <=> ADP + Orthophosphate + UDP-N-acetylmuramoyl-L-alanine (R03193, EC 6.3.2.8). Catalysed by UDP-N-acetylmuramate--alanine ligase: LK06_026610.
O-Acetyl-L-homoserine <=> L-Cystathionine. O-Acetyl-L-homoserine + L-Cysteine <=> L-Cystathionine + Acetate (R03217, EC 2.5.1.48). Catalysed by cystathionine gamma-synthase: LK06_020885.
4-Trimethylammoniobutanal <=> 4-Trimethylammoniobutanoate. 4-Trimethylammoniobutanal + NAD+ + H2O <=> 4-Trimethylammoniobutanoate + NADH + H+ (R03283, EC 1.2.1.3). Catalysed by aldehyde dehydrogenase (NAD+): LK06_005360, LK06_008545, LK06_013825, LK06_020725.
2-Carboxy-2,5-dihydro-5-oxofuran-2-acetate <=> 2-Oxo-2,3-dihydrofuran-5-acetate. 2-Carboxy-2,5-dihydro-5-oxofuran-2-acetate <=> 2-Oxo-2,3-dihydrofuran-5-acetate + CO2 (R03470, EC 4.1.1.44). Catalysed by 4-carboxymuconolactone decarboxylase: LK06_001375, LK06_004735; 3-oxoadipate enol-lactonase / 4-carboxymuconolactone decarboxylase: LK06_027655.
2',3'-Cyclic AMP <=> 3'-AMP. 2',3'-Cyclic AMP + H2O <=> 3'-AMP (R03537, EC 3.1.4.16). Catalysed by 2',3'-cyclic-nucleotide 2'-phosphodiesterase / 3'-nucleotidase: LK06_014505.
3'-AMP <=> Adenosine. 3'-AMP + H2O <=> Adenosine + Orthophosphate (R01562, EC 3.1.3.6). Catalysed by 2',3'-cyclic-nucleotide 2'-phosphodiesterase / 3'-nucleotidase: LK06_014505.
2',3'-Cyclic UMP <=> 3'-UMP. 2',3'-Cyclic UMP + H2O <=> 3'-UMP (R03538, EC 3.1.4.16). Catalysed by 2',3'-cyclic-nucleotide 2'-phosphodiesterase / 3'-nucleotidase: LK06_014505.
3'-UMP <=> Uridine. 3'-UMP + H2O <=> Uridine + Orthophosphate (R01877, EC 3.1.3.6). Catalysed by 2',3'-cyclic-nucleotide 2'-phosphodiesterase / 3'-nucleotidase: LK06_014505.
Carbamate <=> Carbamoyl phosphate. ATP + Carbamate <=> ADP + Carbamoyl phosphate (R01395, EC 2.7.2.2, 6.3.5.5). Catalysed by carbamate kinase: LK06_029205; carbamoyl-phosphate synthase large subunit: carB; carbamoyl-phosphate synthase small subunit: LK06_004120.
D-Allose 6-phosphate <=> D-Allulose 6-phosphate (R09030, EC 5.3.1.6). Catalysed by ribose 5-phosphate isomerase B: LK06_009945, LK06_030345.
L-Selenocysteine <=> L-Alanine + Hydrogen selenide. L-Selenocysteine + Reduced acceptor <=> Hydrogen selenide + L-Alanine + Acceptor (R03599, EC 4.4.1.16). Catalysed by cysteine desulfurase / selenocysteine lyase: LK06_006445.
5,6-Dihydroxyindole <=> Indole-5,6-quinone. 2 5,6-Dihydroxyindole + Oxygen <=> 2 Indole-5,6-quinone + 2 H2O (R04884, EC 1.14.18.1). Catalysed by tyrosinase: LK06_010265, LK06_030665.
Phylloquinone <=> Phylloquinol. Phylloquinone + NADH + H+ <=> Phylloquinol + NAD+ (R03816, EC 1.6.5.2). Catalysed by NAD(P)H dehydrogenase (quinone): LK06_012685.
Glutaminyl-tRNA <=> L-Glutamyl-tRNA(Gln). Glutaminyl-tRNA + L-Glutamate + Orthophosphate + ADP <=> L-Glutamyl-tRNA(Gln) + L-Glutamine + ATP + H2O (R03905, EC 6.3.5.7). Catalysed by aspartyl-tRNA(Asn)/glutamyl-tRNA(Gln) amidotransferase subunit A: LK06_010910, LK06_023805; aspartyl-tRNA(Asn)/glutamyl-tRNA(Gln) amidotransferase subunit B: LK06_023815; aspartyl-tRNA(Asn)/glutamyl-tRNA(Gln) amidotransferase subunit C: LK06_023800.
2',3'-Cyclic CMP <=> 3'-CMP. 2',3'-Cyclic CMP + H2O <=> 3'-CMP (R03929, EC 3.1.4.16). Catalysed by 2',3'-cyclic-nucleotide 2'-phosphodiesterase / 3'-nucleotidase: LK06_014505.
3'-CMP <=> Cytidine. 3'-CMP + H2O <=> Cytidine + Orthophosphate (R02370, EC 3.1.3.6). Catalysed by 2',3'-cyclic-nucleotide 2'-phosphodiesterase / 3'-nucleotidase: LK06_014505.
3-Hydroxyisovaleryl-CoA <=> 3-Methylcrotonyl-CoA. 3-Hydroxyisovaleryl-CoA <=> 3-Methylcrotonyl-CoA + H2O (R04137, EC 4.2.1.17). Catalysed by enoyl-CoA hydratase: LK06_023620; 3-hydroxyacyl-CoA dehydrogenase / enoyl-CoA hydratase / 3-hydroxybutyryl-CoA epimerase: LK06_028495.
Globoside <=> alpha-D-Galactosyl-(1->4)-beta-D-galactosyl-(1->4)-beta-D-glucosyl-(1<->1)-ceramide. alpha-D-Galactosyl-(1->4)-beta-D-galactosyl-(1->4)-beta-D-glucosyl-(1<->1)-ceramide + N-Acetyl-D-galactosamine <=> Globoside + H2O (R04184, EC 3.2.1.52). Catalysed by hexosaminidase: LK06_011380, LK06_020490.
alpha-D-Galactosyl-(1->4)-beta-D-galactosyl-(1->4)-beta-D-glucosyl-(1<->1)-ceramide <=> Lactosylceramide. alpha-D-Galactosyl-(1->4)-beta-D-galactosyl-(1->4)-beta-D-glucosyl-(1<->1)-ceramide + H2O <=> D-Galactose + Lactosylceramide (R03618, EC 3.2.1.22). Catalysed by alpha-galactosidase: LK06_028655.
(2S,3S)-3-Hydroxy-2-methylbutanoyl-CoA <=> 2-Methylacetoacetyl-CoA. (2S,3S)-3-Hydroxy-2-methylbutanoyl-CoA + NAD+ <=> 2-Methylacetoacetyl-CoA + NADH + H+ (R04203, EC 1.1.1.35). Catalysed by 3-hydroxyacyl-CoA dehydrogenase / enoyl-CoA hydratase / 3-hydroxybutyryl-CoA epimerase: LK06_028495.
(2S,3S)-3-Hydroxy-2-methylbutanoyl-CoA <=> 2-Methylbut-2-enoyl-CoA. (2S,3S)-3-Hydroxy-2-methylbutanoyl-CoA <=> 2-Methylbut-2-enoyl-CoA + H2O (R04204, EC 4.2.1.17). Catalysed by enoyl-CoA hydratase: LK06_023620; 3-hydroxyacyl-CoA dehydrogenase / enoyl-CoA hydratase / 3-hydroxybutyryl-CoA epimerase: LK06_028495.
2-Methylbut-2-enoyl-CoA <=> (S)-2-Methylbutanoyl-CoA. (S)-2-Methylbutanoyl-CoA + Acceptor <=> 2-Methylbut-2-enoyl-CoA + Reduced acceptor (R03172, EC 1.3.8.5, 1.3.8.7). Catalysed by acyl-CoA dehydrogenase: LK06_005280, LK06_026025, LK06_029065; short-chain 2-methylacyl-CoA dehydrogenase: LK06_010705.
O-1-Alk-1-enyl-2-acyl-sn-glycero-3-phosphoethanolamine <=> 1-Alkenyl-2-acylglycerol. O-1-Alk-1-enyl-2-acyl-sn-glycero-3-phosphoethanolamine + H2O <=> 1-Alkenyl-2-acylglycerol + Ethanolamine phosphate (R07381, EC 3.1.4.3). Catalysed by phospholipase C: LK06_000590, LK06_028370, LK06_031235.
N-Acetyl-D-galactosaminyl-(N-acetylneuraminyl)-D-galactosyl-D-glucosylceramide <=> GM3. N-Acetyl-D-galactosaminyl-(N-acetylneuraminyl)-D-galactosyl-D-glucosylceramide + H2O <=> GM3 + N-Acetyl-D-galactosamine (R04586, EC 3.2.1.52). Catalysed by hexosaminidase: LK06_011380, LK06_020490.
3-(3-Hydroxyphenyl)propanoic acid <=> 3-(2,3-Dihydroxyphenyl)propanoate. 3-(3-Hydroxyphenyl)propanoic acid + Oxygen + NADH + H+ <=> 3-(2,3-Dihydroxyphenyl)propanoate + H2O + NAD+ (R06786, EC 1.14.13.127). Catalysed by 3-(3-hydroxy-phenyl)propionate hydroxylase: LK06_024980.
Phenylpropanoate <=> cis-3-(Carboxy-ethyl)-3,5-cyclo-hexadiene-1,2-diol. Phenylpropanoate + Oxygen + NADH + H+ <=> cis-3-(Carboxy-ethyl)-3,5-cyclo-hexadiene-1,2-diol + NAD+ (R06782, EC 1.14.12.19). Catalysed by 3-phenylpropionate/trans-cinnamate dioxygenase ferredoxin reductase component: LK06_007405, LK06_009165; 3-phenylpropionate/trans-cinnamate dioxygenase ferredoxin component: LK06_006455.
5-Hydroxyindoleacetaldehyde <=> 5-Hydroxyindoleacetate. 5-Hydroxyindoleacetaldehyde + NAD+ + H2O <=> 5-Hydroxyindoleacetate + H+ + NADH (R04903, EC 1.2.1.3). Catalysed by aldehyde dehydrogenase (NAD+): LK06_005360, LK06_008545, LK06_013825, LK06_020725.
Se-Methyl-L-selenocysteine <=> Methaneselenol. Se-Methyl-L-selenocysteine + H2O <=> Pyruvate + Ammonia + Methaneselenol (R09366, EC 4.4.1.1). Catalysed by cystathionine gamma-lyase: LK06_016010.
L-Selenocysteine <=> L-Selenocystathionine. O-Phosphorylhomoserine + L-Selenocysteine <=> L-Selenocystathionine + Orthophosphate (R04944, EC 2.5.1.48). Catalysed by cystathionine gamma-synthase: LK06_020885.
Selenohomocysteine <=> L-Selenomethionine. Selenohomocysteine + 5-Methyltetrahydropteroyltri-L-glutamate <=> L-Selenomethionine + Tetrahydropteroyltri-L-glutamate (R09365, EC 2.1.1.13). Catalysed by 5-methyltetrahydrofolate--homocysteine methyltransferase: LK06_005090.
L-Selenomethionine <=> Methaneselenol. L-Selenomethionine + H2O <=> Methaneselenol + Ammonia + 2-Oxobutanoate (R04770, EC 4.4.1.1, 4.4.1.11). Catalysed by cystathionine gamma-lyase: LK06_016010; methionine-gamma-lyase: LK06_002880.
L-Selenomethionine <=> Selenomethionyl-tRNA(Met). ATP + L-Selenomethionine + tRNA(Met) <=> AMP + Diphosphate + Selenomethionyl-tRNA(Met) (R04773, EC 6.1.1.10). Catalysed by methionyl-tRNA synthetase: LK06_015250.
L-Selenocysteine <=> L-Selenocystathionine. O-Succinyl-L-homoserine + L-Selenocysteine <=> L-Selenocystathionine + Succinate (R04946, EC 2.5.1.48). Catalysed by cystathionine gamma-synthase: LK06_020885.
GA2 <=> Lactosylceramide. GA2 + H2O <=> Lactosylceramide + N-Acetyl-D-galactosamine (R03492, EC 3.2.1.52). Catalysed by hexosaminidase: LK06_011380, LK06_020490.
2',3'-Cyclic GMP <=> Guanosine 3'-phosphate. 2',3'-Cyclic GMP + H2O <=> Guanosine 3'-phosphate (R05135, EC 3.1.4.16). Catalysed by 2',3'-cyclic-nucleotide 2'-phosphodiesterase / 3'-nucleotidase: LK06_014505.
Guanosine 3'-phosphate <=> Guanosine. Guanosine 3'-phosphate + H2O <=> Guanosine + Orthophosphate (R02148, EC 3.1.3.6). Catalysed by 2',3'-cyclic-nucleotide 2'-phosphodiesterase / 3'-nucleotidase: LK06_014505.
trans-3-Chloroacrylic acid <=> trans-3-Chloroallyl aldehyde. trans-3-Chloroallyl aldehyde + H2O <=> trans-3-Chloroacrylic acid + 2 H+ (R05237, EC 1.2.1.3). Catalysed by aldehyde dehydrogenase (NAD+): LK06_005360, LK06_008545, LK06_013825, LK06_020725.
trans-3-Chloroallyl aldehyde <=> trans-3-Chloro-2-propene-1-ol. trans-3-Chloro-2-propene-1-ol + NAD+ <=> trans-3-Chloroallyl aldehyde + NADH + H+ (R05233, EC 1.1.1.1). Catalysed by S-(hydroxymethyl)glutathione dehydrogenase / alcohol dehydrogenase: LK06_005355, LK06_008435; acetaldehyde dehydrogenase / alcohol dehydrogenase: LK06_029180; alcohol dehydrogenase, propanol-preferring: LK06_000185.
cis-3-Chloroacrylic acid <=> cis-3-Chloroallyl aldehyde. cis-3-Chloroallyl aldehyde + H2O <=> cis-3-Chloroacrylic acid + 2 H+ (R05238, EC 1.2.1.3). Catalysed by aldehyde dehydrogenase (NAD+): LK06_005360, LK06_008545, LK06_013825, LK06_020725.
cis-3-Chloroallyl aldehyde <=> cis-3-Chloro-2-propene-1-ol. cis-3-Chloro-2-propene-1-ol + NAD+ <=> cis-3-Chloroallyl aldehyde + NADH + H+ (R05234, EC 1.1.1.1). Catalysed by S-(hydroxymethyl)glutathione dehydrogenase / alcohol dehydrogenase: LK06_005355, LK06_008435; acetaldehyde dehydrogenase / alcohol dehydrogenase: LK06_029180; alcohol dehydrogenase, propanol-preferring: LK06_000185.
Chloroacetic acid <=> Chloroacetaldehyde. Chloroacetaldehyde + NAD+ + H2O <=> Chloroacetic acid + NADH + H+ (R05286, EC 1.2.1.3). Catalysed by aldehyde dehydrogenase (NAD+): LK06_005360, LK06_008545, LK06_013825, LK06_020725.
Adipate semialdehyde <=> Adipate. Adipate semialdehyde + NADP+ + H2O <=> Adipate + NADPH + H+ (R05099, EC 1.2.1.4). Catalysed by NADP-dependent aldehyde dehydrogenase: LK06_006345.
cis-2-Chloro-4-carboxymethylenebut-2-en-1,4-olide <=> 2-Chloromaleylacetate. cis-2-Chloro-4-carboxymethylenebut-2-en-1,4-olide + H2O <=> 2-Chloromaleylacetate (R05511, EC 3.1.1.45). Catalysed by carboxymethylenebutenolidase: LK06_019055.
Cobalt-precorrin 3 <=> Cobalt-precorrin 4. Cobalt-precorrin 3 + S-Adenosyl-L-methionine <=> Cobalt-precorrin 4 + S-Adenosyl-L-homocysteine (R05809, EC 2.1.1.131). Catalysed by cobalt-precorrin 5A hydrolase / cobalt-factor III methyltransferase / precorrin-3B C17-methyltransferase: LK06_006265.
L-Allothreonine <=> Glycine. L-Allothreonine <=> Glycine + Acetaldehyde (R06171, EC 4.1.2.48). Catalysed by threonine aldolase: LK06_029785.
4-Fluoromuconolactone <=> 2-Maleylacetate. 4-Fluoromuconolactone + H2O <=> 2-Maleylacetate + Hydrofluoric acid (R08121, EC 3.1.1.45). Catalysed by carboxymethylenebutenolidase: LK06_019055.
1D-chiro-Inositol <=> 1-Keto-D-chiro-inositol. 1D-chiro-Inositol + NAD+ <=> 1-Keto-D-chiro-inositol + NADH + H+ (R09951, EC 1.1.1.369). Catalysed by myo-inositol 2-dehydrogenase / D-chiro-inositol 1-dehydrogenase: LK06_027435, LK06_028920.
Linamarin <=> Acetone cyanohydrin. Linamarin + H2O <=> Acetone cyanohydrin + beta-D-Glucose (R10040, EC 3.2.1.21). Catalysed by beta-glucosidase: LK06_009370, LK06_010800.
Propan-2-ol <=> Acetone. Propan-2-ol + NAD+ <=> Acetone + NADH + H+ (R10703, EC 1.1.1.-). Catalysed by alcohol dehydrogenase: LK06_000150.
(S)-2-Aminobutanoate <=> 2-Oxobutanoate. (S)-2-Aminobutanoate + 2-Oxoglutarate <=> 2-Oxobutanoate + L-Glutamate (R10991, EC 2.6.1.42). Catalysed by branched-chain amino acid aminotransferase: LK06_004510, LK06_023940.
(S)-2-Aminobutanoate <=> gamma-L-Glutamyl-L-2-aminobutyrate. ATP + L-Glutamate + (S)-2-Aminobutanoate <=> ADP + Orthophosphate + gamma-L-Glutamyl-L-2-aminobutyrate (R10993, EC 6.3.2.2). Catalysed by glutamate---cysteine ligase: LK06_001535.
Daidzin <=> Daidzein. Daidzin + H2O <=> Daidzein + beta-D-Glucose (R13051, EC 3.2.1.21). Catalysed by beta-glucosidase: LK06_009370, LK06_010800.
Acyl-[acyl-carrier protein] + Malonyl-[acyl-carrier protein] <=> 3-Oxoacyl-[acyl-carrier protein] + CO2 + Acyl-carrier protein (R02768, EC 2.3.1.179). Catalysed by 3-oxoacyl-[acyl-carrier-protein] synthase II: LK06_008850, LK06_012815, LK06_031610, LK06_031625.

[Other genes on the map]
LK06_019730: acyl-CoA desaturase [K00507; EC 1.14.19.1]
LK06_023195: ATP synthase F0 subunit A [K02108]
LK06_023205: F0F1 ATP synthase subunit B [K02109]
LK06_023200: ATP synthase F0 subunit C [K02110]
LK06_023215: ATP synthase subunit alpha [K02111; EC 7.1.2.2, 7.2.2.1]
LK06_023225: ATP synthase subunit beta [K02112; EC 7.1.2.2, 7.2.2.1]
LK06_023210: F0F1 ATP synthase subunit delta [K02113]
LK06_023230: ATP synthase F1 subunit epsilon [K02114]
LK06_023220: F0F1 ATP synthase subunit gamma [K02115]
LK06_000240: ATPase [K02117; EC 7.1.2.2, 7.2.2.1]
LK06_000245: V-type ATP synthase subunit B [K02118]
LK06_000250: V-type ATPase, D subunit [K02120]
LK06_000225: ATPase [K02124]
LK06_000530: cytochrome c oxidase subunit I [K02274; EC 7.1.1.9]
LK06_007635: cytochrome ubiquinol oxidase subunit I [K02274; EC 7.1.1.9]
LK06_029220: cytochrome c oxidase subunit I [K02274; EC 7.1.1.9]
LK06_007640: cytochrome c oxidase subunit II [K02275; EC 7.1.1.9]
LK06_007615: cytochrome B [K02276; EC 7.1.1.9]
LK06_022375: glucosamine-6-phosphate deaminase [K02564; EC 3.5.99.6]
LK06_007315: cell division protein [K03587; EC 3.4.16.4]
LK06_014900: oxidoreductase [K03885; EC 1.6.5.9]
LK06_017250: FAD-dependent oxidoreductase [K03885; EC 1.6.5.9]
LK06_019905: NADH dehydrogenase FAD-containing subunit [K03885; EC 1.6.5.9]
LK06_030790: NADH-quinone oxidoreductase subunit E [K03885; EC 1.6.5.9]
LK06_007610: cystathionine beta-lyase [K03889; EC 7.1.1.8]
LK06_007605: ubiquinol-cytochrome C reductase [K03890; EC 7.1.1.8]
LK06_007600: ubiquinol-cytochrome c reductase cytochrome b subunit [K03891; EC 7.1.1.8]
LK06_006365: penicillin-binding protein [K05364]
LK06_015540: penicillin-binding protein [K05364]
LK06_022675: penicillin-binding protein [K05364]
LK06_021350: penicillin-binding protein [K05366; EC 2.4.99.28, 3.4.16.4]
LK06_009830: penicillin-binding protein 2 [K05515; EC 3.4.16.4]
LK06_008325: D-alanyl-D-alanine carboxypeptidase [K07258; EC 3.4.16.4]
LK06_015325: D-alanyl-D-alanine carboxypeptidase [K07258; EC 3.4.16.4]
LK06_018975: D-alanyl-D-alanine carboxypeptidase [K07258; EC 3.4.16.4]
LK06_020440: D-alanyl-D-alanine carboxypeptidase [K07258; EC 3.4.16.4]
LK06_030230: D-alanyl-D-alanine carboxypeptidase [K07258; EC 3.4.16.4]
LK06_013780: D-alanyl-D-alanine carboxypeptidase/D-alanyl-D-alanine-endopeptidase [K07259; EC 3.4.16.4, 3.4.21.-]
LK06_023480: D-alanyl-D-alanine carboxypeptidase/D-alanyl-D-alanine-endopeptidase [K07259; EC 3.4.16.4, 3.4.21.-]
LK06_011625: hypothetical protein [K14340; EC 2.4.1.-]
LK06_018800: DoxX family protein [K16937; EC 1.8.5.2]
LK06_020175: hypothetical protein [K16937; EC 1.8.5.2]
LK06_030030: hypothetical protein [K16937; EC 1.8.5.2]
LK06_002485: enediyne biosynthesis protein [K21160]
LK06_002480: enediyne biosynthesis protein [K21161]
LK06_002515: RNA-binding protein [K21162]
LK06_002510: enediyne biosynthesis protein [K21163]
LK06_002475: cytochrome P450 [K21164]
LK06_002540: regulator [K21165]
LK06_002545: glucose-methanol-choline oxidoreductase [K21166]
LK06_002535: TIGR03084 family protein [K21167]
LK06_008125: acid phosphatase [K21302; EC 3.1.3.64]
LK06_031810: hypothetical protein [K21302; EC 3.1.3.64]
LK06_007630: cytochrome C oxidase subunit IV [K27109; EC 7.1.1.9]

[Modules complete in this genome]
Valine/isoleucine biosynthesis, pyruvate => valine / 2-oxobutanoate => isoleucine (M00019)
Serine biosynthesis, glycerate-3P => serine (M00020)
GABA (gamma-Aminobutyrate) shunt (M00027)
C10-C20 isoprenoid biosynthesis, bacteria (M00364)
C10-C20 isoprenoid biosynthesis, archaea (M00365)
Histidine biosynthesis, PRPP => histidine (M00026)
Ornithine biosynthesis, glutamate => ornithine (M00028)
De novo purine biosynthesis, PRPP + glutamine => IMP (M00048)
Adenine ribonucleotide biosynthesis, IMP => ADP,ATP (M00049)
Guanine ribonucleotide biosynthesis, IMP => GDP,GTP (M00050)
Pyrimidine ribonucleotide biosynthesis, UMP => UDP/UTP,CDP/CTP (M00052)
Polyamine biosynthesis, arginine => ornithine => putrescine (M00134)
Ectoine biosynthesis, aspartate => ectoine (M00033)
Deoxyribonucleotide biosynthesis, ADP/GDP/CDP/UDP => dATP/dGTP/dCTP/dUTP (M00053)
beta-Oxidation, acyl-CoA synthesis (M00086)
Cysteine biosynthesis, homocysteine + serine => cysteine (M00338)
NADH:quinone oxidoreductase, prokaryotes (M00144)
Succinate dehydrogenase, prokaryotes (M00149)
Citrate cycle, first carbon oxidation, oxaloacetate => 2-oxoglutarate (M00010)
Citrate cycle, second carbon oxidation, 2-oxoglutarate => oxaloacetate (M00011)
Glycolysis, core module involving three-carbon compounds (M00002)
Gluconeogenesis, oxaloacetate => fructose-6P (M00003)
Pentose phosphate pathway (Pentose phosphate cycle) (M00004)
PRPP biosynthesis, ribose-5P => PRPP (M00005)
Pentose phosphate pathway, oxidative phase, glucose-6P => ribulose-5P (M00006)
Glycolysis (Embden-Meyerhof pathway), glucose => pyruvate (M00001)
NAD biosynthesis, aspartate => quinolinate => NAD (M00115)
Pantothenate biosynthesis, valine/L-aspartate => pantothenate (M00119)
Pentose phosphate pathway, non-oxidative phase, fructose-6P => ribose-5P (M00007)
Citrate cycle (TCA cycle, Krebs cycle) (M00009)
Proline biosynthesis, glutamate => proline (M00015)
Lysine biosynthesis, succinyl-DAP pathway, aspartate => lysine (M00016)
Threonine biosynthesis, aspartate => homoserine => threonine (M00018)
Coenzyme A biosynthesis, pantothenate => CoA (M00120)
Cobalamin biosynthesis, cobyrinate a,c-diamide => cobalamin (M00122)
Biotin biosynthesis, pimeloyl-ACP/CoA => biotin (M00123)
C5 isoprenoid biosynthesis, non-mevalonate pathway (M00096)
Lycopene biosynthesis, geranylgeranyl-PP => lycopene (M00097)
Propanoyl-CoA metabolism, propanoyl-CoA => succinyl-CoA (M00741)
Assimilatory sulfate reduction, sulfate => H2S (M00176)
Cytochrome bc1 complex respiratory unit (M00151)
Cytochrome c oxidase, prokaryotes (M00155)
UDP-Glc biosynthesis, Glc => UDP-Glc (M00549)
Glycine cleavage system (M00621)
Galactose degradation, Leloir pathway, galactose => alpha-D-glucose-1P (M00632)
UDP-Gal biosynthesis, Gal => UDP-Gal (M00554)
Isoleucine biosynthesis, threonine => 2-oxobutanoate => isoleucine (M00570)
F-type ATPase, prokaryotes and chloroplasts (M00157)
Phosphate acetyltransferase-acetate kinase pathway, acetyl-CoA => acetate (M00579)
Leucine biosynthesis, 2-oxoisovalerate => 2-oxoisocaproate (M00432)
CAM (Crassulacean acid metabolism), dark (M00168)
Pyruvate oxidation, pyruvate => acetyl-CoA (M00307)
beta-Oxidation (M00087)
Phosphatidylethanolamine (PE) biosynthesis, PA => PS => PE (M00093)
9-membered enediyne core biosynthesis, malonyl-CoA => 3-hydroxyhexadeca-4,6,8,10,12,14-hexaenoyl-ACP => 9-membered enediyne core (M00824)
Arginine biosynthesis, ornithine => arginine (M00844)
Siroheme biosynthesis, glutamyl-tRNA => siroheme (M00846)
Lipoic acid biosynthesis, plants and bacteria, octanoyl-ACP => dihydrolipoyl-E2/H (M00881)
Pyrimidine deoxyribonucleotide biosynthesis, UDP => dTTP (M00938)
Proline degradation, proline => glutamate (M00970)
Proline metabolism (M00972)
Heme biosynthesis, bacteria, glutamyl-tRNA => coproporphyrin III => heme (M00926)
UDP-GlcNAc biosynthesis, prokaryotes, Fru-6P => UDP-GlcNAc (M00909)
Pyridoxal phosphate biosynthesis, R5P + glyceraldehyde-3P + glutamine => pyridoxal-P (M00916)
Menaquinone biosynthesis, futalosine pathway (M00930)
UDP-MurNAc biosynthesis, Fru-6P => UDP-MurNAc (M00995)
Ornithine-ammonia cycle (M00978)
GDP-Man biosynthesis, Fru-6P => GDP-Man (M01000)

[Related pathways]
Glycolysis / Gluconeogenesis; Citrate cycle (TCA cycle); Pentose phosphate pathway; Pentose and glucuronate interconversions; Fructose and mannose metabolism; Galactose metabolism; Ascorbate and aldarate metabolism; Fatty acid biosynthesis; Fatty acid degradation; Ubiquinone and other terpenoid-quinone biosynthesis; Oxidative phosphorylation; Arginine biosynthesis; Purine metabolism; Pyrimidine metabolism; Alanine, aspartate and glutamate metabolism; Glycine, serine and threonine metabolism; Monobactam biosynthesis; Cysteine and methionine metabolism; Valine, leucine and isoleucine degradation; Valine, leucine and isoleucine biosynthesis; Lysine biosynthesis; Lysine degradation; Arginine and proline metabolism; Carbapenem biosynthesis; Histidine metabolism; Tyrosine metabolism; Phenylalanine metabolism; Chlorocyclohexane and chlorobenzene degradation; Benzoate degradation; Fluorobenzoate degradation; Tryptophan metabolism; Phenylalanine, tyrosine and tryptophan biosynthesis; Novobiocin biosynthesis; Phenazine biosynthesis; beta-Alanine metabolism; Taurine and hypotaurine metabolism; Selenocompound metabolism; Cyanoamino acid metabolism; D-Amino acid metabolism; Glutathione metabolism; Starch and sucrose metabolism; Other glycan degradation; Other types of O-glycan biosynthesis; Mannose type O-glycan biosynthesis; Amino sugar and nucleotide sugar metabolism; Streptomycin biosynthesis; Polyketide sugar unit biosynthesis; O-Antigen nucleotide sugar biosynthesis; O-Antigen repeat unit biosynthesis; Exopolysaccharide biosynthesis; Peptidoglycan biosynthesis; Teichoic acid biosynthesis; Glycerolipid metabolism; Inositol phosphate metabolism; Glycerophospholipid metabolism; Ether lipid metabolism; alpha-Linolenic acid metabolism; Sphingolipid metabolism; Pyruvate metabolism; Dioxin degradation; Xylene degradation; Toluene degradation; Chloroalkane and chloroalkene degradation; Naphthalene degradation; Aminobenzoate degradation; Glyoxylate and dicarboxylate metabolism; Propanoate metabolism; Styrene degradation; Butanoate metabolism; C5-Branched dibasic acid metabolism; One carbon pool by folate; Methane metabolism; Carbon fixation by Calvin cycle; Other carbon fixation pathways; Thiamine metabolism; Riboflavin metabolism; Vitamin B6 metabolism; Nicotinate and nicotinamide metabolism; Pantothenate and CoA biosynthesis; Biotin metabolism; Lipoic acid metabolism; Folate biosynthesis; Porphyrin metabolism; Terpenoid backbone biosynthesis; Carotenoid biosynthesis; Pinene, camphor and geraniol degradation; Sesquiterpenoid and triterpenoid biosynthesis; Nitrogen metabolism; Sulfur metabolism; Caprolactam degradation; Degradation of flavonoids; Steroid degradation; Biosynthesis of various other secondary metabolites; Biosynthesis of various antibiotics; Biosynthesis of various plant secondary metabolites; Biosynthesis of unsaturated fatty acids; Biosynthesis of vancomycin group antibiotics; Biosynthesis of type II polyketide products; Biosynthesis of enediyne antibiotics
